Membrane Lipid Metabolism in Parabacteroides sp. D13
Subsystem of Parabacteroides sp. D13 (cgj-tang/MAMBO_MCMC_run), a genome-scale metabolic model of Parabacteroides sp. D13. It holds 4 reactions and 12 genes.
The model file names no subsystems; reactions are grouped by the subsystem or pathway that their identifiers have in BiGG, VMH, KEGG or MetaCyc, so a group may be only a fragment of its pathway.

- Acetyl-CoA + ATP + Bicarbonate => ADP + H+ + Malonyl-CoA + phosphate in the cytosol. acetyl-CoA carboxylase (EC 6.4.1.2), encoded by 0000000.0.peg.251 [g32] or 0000000.0.peg.3652 [g33] or 0000000.0.peg.4059 [g34].
- acyl carrier protein + Malonyl-CoA <=> CoA + Malonyl-[acyl-carrier protein] in the cytosol. Malonyl-CoA-ACP transacylase (EC 2.3.1.85), encoded by 0000000.0.peg.1125 [g7].
- Acetyl-ACP + H+ + Malonyl-[acyl-carrier protein] => acyl carrier protein + Acetoacetyl-ACP + CO2 in the cytosol. beta-ketoacyl-ACP synthase (EC 2.3.1.41), encoded by (0000000.0.peg.2123 [g16] and 0000000.0.peg.4220 [g17]) or (0000000.0.peg.2757 [g18] and 0000000.0.peg.4220 [g17]) or (0000000.0.peg.4112 [g19] and 0000000.0.peg.4114 [g20] and 0000000.0.peg.4220 [g17]) or (0000000.0.peg.4220 [g17] and 0000000.0.peg.468 [g21]) or (0000000.0.peg.4220 [g17] and 0000000.0.peg.478 [g22] and 0000000.0.peg.484 [g23]).
- acyl carrier protein + Acetyl-CoA <=> Acetyl-ACP + CoA in the cytosol. Acetyl-CoA ACP transacylase (EC 2.3.1.38), encoded by (0000000.0.peg.2123 [g16] and 0000000.0.peg.4220 [g17]) or (0000000.0.peg.2757 [g18] and 0000000.0.peg.4220 [g17]) or (0000000.0.peg.4112 [g19] and 0000000.0.peg.4114 [g20] and 0000000.0.peg.4220 [g17]) or (0000000.0.peg.4220 [g17] and 0000000.0.peg.468 [g21]) or (0000000.0.peg.4220 [g17] and 0000000.0.peg.478 [g22] and 0000000.0.peg.484 [g23]).

Genes: 0000000.0.peg.251, 0000000.0.peg.3652, 0000000.0.peg.4059, 0000000.0.peg.2123, 0000000.0.peg.4220, 0000000.0.peg.2757, 0000000.0.peg.4112, 0000000.0.peg.4114, 0000000.0.peg.468, 0000000.0.peg.478, 0000000.0.peg.484, 0000000.0.peg.1125